Pathway: Pentose phosphate pathway - Klebsiella pneumoniae subsp. pneumoniae KPNIH10
KEGG pathway kpc00030
Organism: Klebsiella pneumoniae subsp. pneumoniae KPNIH10 (Prokaryotes > Bacteria > Enterobacteria > Klebsiella)
The steps and any description are KEGG's general ones. This genome's genes are matched to them by orthology.
Class: Metabolism > Carbohydrate metabolism

Pentose phosphate pathway (Pentose phosphate cycle) (module M00004, complete in this genome)
1. beta-D-Glucose 6-phosphate => D-Glucono-1,5-lactone 6-phosphate. beta-D-Glucose 6-phosphate + NADP+ <=> D-Glucono-1,5-lactone 6-phosphate + NADPH + H+ (R02736, EC 1.1.1.363, 1.1.1.49). Catalysed by glucose-6-phosphate 1-dehydrogenase: KPNIH10_16605. Alternatively: beta-D-Glucose 6-phosphate + NAD+ <=> D-Glucono-1,5-lactone 6-phosphate + NADH + H+ (R10907, EC 1.1.1.363). Catalysed by glucose-6-phosphate 1-dehydrogenase: KPNIH10_16605.
2. D-Glucono-1,5-lactone 6-phosphate => 6-Phospho-D-gluconate. D-Glucono-1,5-lactone 6-phosphate + H2O <=> 6-Phospho-D-gluconate (R02035, EC 3.1.1.31). Catalysed by 6-phosphogluconolactonase: KPNIH10_02500, KPNIH10_08055.
3. 6-Phospho-D-gluconate => D-Ribulose 5-phosphate. 6-Phospho-D-gluconate + NADP+ <=> D-Ribulose 5-phosphate + CO2 + NADPH + H+ (R01528, EC 1.1.1.44). Catalysed by 6-phosphogluconate dehydrogenase: KPNIH10_17415. Alternatively: 6-Phospho-D-gluconate + NAD+ <=> D-Ribulose 5-phosphate + CO2 + NADH + H+ (R10221, EC 1.1.1.343). Catalysed by 6-phosphogluconate dehydrogenase: KPNIH10_17415.
4. D-Ribulose 5-phosphate <=> D-Xylulose 5-phosphate (R01529, EC 5.1.3.1). Catalysed by ribulose-phosphate 3-epimerase: KPNIH10_24435.
5. From the product of step 3: D-Ribulose 5-phosphate <=> D-Ribose 5-phosphate. D-Ribose 5-phosphate <=> D-Ribulose 5-phosphate (R01056, EC 5.3.1.6). Catalysed by ribose 5-phosphate isomerase A: KPNIH10_21990.
6. D-Ribose 5-phosphate + D-Xylulose 5-phosphate <=> Sedoheptulose 7-phosphate + D-Glyceraldehyde 3-phosphate. Sedoheptulose 7-phosphate + D-Glyceraldehyde 3-phosphate <=> D-Ribose 5-phosphate + D-Xylulose 5-phosphate (R01641, EC 2.2.1.1). Catalysed by transketolase: KPNIH10_07155, KPNIH10_07160, KPNIH10_08305, KPNIH10_08310, KPNIH10_18885, KPNIH10_22030.
7. Sedoheptulose 7-phosphate + D-Glyceraldehyde 3-phosphate <=> D-Erythrose 4-phosphate + D-Fructose 6-phosphate (R08575, EC 2.2.1.2). Catalysed by transaldolase: KPNIH10_03655, KPNIH10_18880.
8. D-Erythrose 4-phosphate + D-Xylulose 5-phosphate <=> D-Fructose 6-phosphate + D-Glyceraldehyde 3-phosphate. D-Fructose 6-phosphate + D-Glyceraldehyde 3-phosphate <=> D-Erythrose 4-phosphate + D-Xylulose 5-phosphate (R01067, EC 2.2.1.1). Catalysed by transketolase: KPNIH10_07155, KPNIH10_07160, KPNIH10_08305, KPNIH10_08310, KPNIH10_18885, KPNIH10_22030.
9. D-Fructose 6-phosphate <=> alpha-D-Glucose 6-phosphate. alpha-D-Glucose 6-phosphate <=> D-Fructose 6-phosphate (R13199, EC 5.3.1.9). Catalysed by glucose-6-phosphate isomerase: pgi (KPNIH10_01345).
10. alpha-D-Glucose 6-phosphate <=> beta-D-Glucose 6-phosphate (R02739, EC 5.3.1.9). Catalysed by glucose-6-phosphate isomerase: pgi.

Entner-Doudoroff pathway, glucose-6P => glyceraldehyde-3P + pyruvate (module M00008, complete in this genome)
1. beta-D-Glucose 6-phosphate => D-Glucono-1,5-lactone 6-phosphate. Reaction R02736 (KPNIH10_16605), as in step 1 of module M00004.
2. D-Glucono-1,5-lactone 6-phosphate => 6-Phospho-D-gluconate. Reaction R02035 (KPNIH10_02500, KPNIH10_08055), as in step 2 of module M00004.
3. 6-Phospho-D-gluconate => 2-Dehydro-3-deoxy-6-phospho-D-gluconate. 6-Phospho-D-gluconate <=> 2-Dehydro-3-deoxy-6-phospho-D-gluconate + H2O (R02036, EC 4.2.1.12). Catalysed by phosphogluconate dehydratase: KPNIH10_16600.
4. 2-Dehydro-3-deoxy-6-phospho-D-gluconate <=> D-Glyceraldehyde 3-phosphate + Pyruvate (R05605, EC 4.1.2.14). Catalysed by 2-dehydro-3-deoxyphosphogluconate aldolase / (4S)-4-hydroxy-2-oxoglutarate aldolase: KPNIH10_16595.

Formaldehyde assimilation, ribulose monophosphate pathway (module M00345, partly present)
1. D-Ribulose 5-phosphate + Formaldehyde <=> D-arabino-Hex-3-ulose 6-phosphate. Reaction R05338. No gene is listed for this step.
2. D-arabino-Hex-3-ulose 6-phosphate <=> D-Fructose 6-phosphate. Reaction R05339. No gene is listed for this step.
3. D-Fructose 6-phosphate => D-Fructose 1,6-bisphosphate. ATP + D-Fructose 6-phosphate <=> ADP + D-Fructose 1,6-bisphosphate (R00756, EC 2.7.1.11). Catalysed by 6-phosphofructokinase 1: KPNIH10_00235, KPNIH10_00390; 6-phosphofructokinase 2: KPNIH10_15650.
4. D-Fructose 1,6-bisphosphate <=> D-Glyceraldehyde 3-phosphate. D-Fructose 1,6-bisphosphate <=> Glycerone phosphate + D-Glyceraldehyde 3-phosphate (R01068, EC 4.1.2.13). Catalysed by fructose-bisphosphate aldolase, class II: KPNIH10_00250, KPNIH10_05455, KPNIH10_22015; fructose-bisphosphate aldolase, class I: KPNIH10_17630.

Further reactions
D-Ribose 5-phosphate <=> 5-Phospho-alpha-D-ribose 1-diphosphate. ATP + D-Ribose 5-phosphate <=> AMP + 5-Phospho-alpha-D-ribose 1-diphosphate (R01049, EC 2.7.6.1). Catalysed by ribose-phosphate pyrophosphokinase: KPNIH10_15925.
2-Dehydro-3-deoxy-D-gluconate => 2-Dehydro-3-deoxy-6-phospho-D-gluconate. ATP + 2-Dehydro-3-deoxy-D-gluconate <=> ADP + 2-Dehydro-3-deoxy-6-phospho-D-gluconate (R01541, EC 2.7.1.45). Catalysed by 2-dehydro-3-deoxygluconokinase: KPNIH10_25040, KPNIH10_25235.
D-Fructose 1,6-bisphosphate => D-Fructose 6-phosphate. D-Fructose 1,6-bisphosphate + H2O <=> D-Fructose 6-phosphate + Orthophosphate (R00762, EC 3.1.3.11). Catalysed by fructose-1,6-bisphosphatase II: KPNIH10_25690; fructose-1,6-bisphosphatase I: KPNIH10_02425.
alpha-D-Glucose 6-phosphate <=> beta-D-Fructose 6-phosphate (R02740, EC 5.3.1.9). Catalysed by glucose-6-phosphate isomerase: pgi.
D-Gluconic acid => 6-Phospho-D-gluconate. ATP + D-Gluconic acid <=> ADP + 6-Phospho-D-gluconate (R01737, EC 2.7.1.12). Catalysed by gluconokinase: gntK (KPNIH10_24665).
D-Gluconic acid <=> 2-Keto-D-gluconic acid. D-Gluconic acid + NADP+ <=> 2-Keto-D-gluconic acid + NADPH + H+ (R01739, EC 1.1.1.215). Catalysed by glyoxylate/hydroxypyruvate/2-ketogluconate reductase: KPNIH10_25245.
D-Gluconic acid => 2-Keto-D-gluconic acid. D-Gluconic acid + FAD <=> 2-Keto-D-gluconic acid + FADH2 (R01741, EC 1.1.99.3). Catalysed by gluconate 2-dehydrogenase alpha chain: KPNIH10_15130; gluconate 2-dehydrogenase gamma chain: KPNIH10_15135; gluconate 2-dehydrogenase (acceptor) , cytochrome c subunit: KPNIH10_15125.
D-Glycerate => 2-Phospho-D-glycerate. D-Glycerate + ATP <=> 2-Phospho-D-glycerate + ADP (R08572, EC 2.7.1.165). Catalysed by glycerate 2-kinase: KPNIH10_10690.
D-Ribose <=> D-Ribose 5-phosphate. ATP + D-Ribose <=> ADP + D-Ribose 5-phosphate (R01051, EC 2.7.1.15). Catalysed by ribokinase: KPNIH10_00055, KPNIH10_13130, KPNIH10_13280.
alpha-D-Ribose 1-phosphate <=> D-Ribose 5-phosphate (R01057, EC 5.4.2.2, 5.4.2.7). Catalysed by phosphoglucomutase: KPNIH10_07730; phosphopentomutase: KPNIH10_03530.
2-Deoxy-D-ribose 1-phosphate <=> 2-Deoxy-D-ribose 5-phosphate (R02749, EC 5.4.2.7). Catalysed by phosphopentomutase: KPNIH10_03530.
2-Deoxy-D-ribose 5-phosphate <=> D-Glyceraldehyde 3-phosphate. 2-Deoxy-D-ribose 5-phosphate <=> D-Glyceraldehyde 3-phosphate + Acetaldehyde (R01066, EC 4.1.2.4). Catalysed by deoxyribose-phosphate aldolase: KPNIH10_03520, KPNIH10_13145.
Deoxyribose <=> 2-Deoxy-D-ribose 5-phosphate. 2-Deoxy-D-ribose 5-phosphate + ADP <=> Deoxyribose + ATP (R02750, EC 2.7.1.15). Catalysed by ribokinase: KPNIH10_00055, KPNIH10_13130, KPNIH10_13280.
D-Glucose => D-Glucono-1,5-lactone. D-Glucose + Ubiquinone <=> D-Glucono-1,5-lactone + Ubiquinol (R06620, EC 1.1.5.2). Catalysed by quinoprotein glucose dehydrogenase: KPNIH10_04300.
D-Ribose 1,5-bisphosphate => 5-Phospho-alpha-D-ribose 1-diphosphate. D-Ribose 1,5-bisphosphate + ATP <=> 5-Phospho-alpha-D-ribose 1-diphosphate + ADP (R06836, EC 2.7.4.23). Catalysed by ribose 1,5-bisphosphokinase: KPNIH10_01745.

Modules complete in this genome
Glucuronate degradation, glucuronate => pyruvate + glyceraldehyde-3P (M00061)
Pentose phosphate pathway (Pentose phosphate cycle) (M00004)
PRPP biosynthesis, ribose-5P => PRPP (M00005)
Pentose phosphate pathway, oxidative phase, glucose-6P => ribulose-5P (M00006)
Pentose phosphate pathway, non-oxidative phase, fructose-6P => ribose-5P (M00007)
Entner-Doudoroff pathway, glucose-6P => glyceraldehyde-3P + pyruvate (M00008)
Galacturonate degradation, bacteria, galacturonate => pyruvate + glyceraldehyde-3P (M00631)
